One subsystem of 21025 (SBRG/Pseudomonas_putida_GEMs), a genome-scale metabolic model of an organism or community that the file does not name: 4 reactions and 5 genes.
The model file names no subsystems; reactions are grouped by the subsystem or pathway that their identifiers have in BiGG, VMH, KEGG or MetaCyc, so a group may be only a fragment of its pathway.

1. gnnuc, EC 3.2.2.1, 3.2.2.8
   Guanosine + H2O → Guanine + D-Ribose  (cytosol)
   Genes: Nuh

2. DGTP:pyruvate 2-O-phosphotransferase, cytosol, EC 2.7.1.40
   DGDP + H+ + Phosphoenolpyruvate → DGTP + Pyruvate  (cytosol)
   Genes: PP_1362 or PP_4301

3. Phosphoribosylaminoimidazolesuccinocarboxamide synthase,, EC 6.3.2.6
   5-amino-1-(5-phospho-D-ribosyl)imidazole-4-carboxylate + L-Aspartate + ATP → (S)-2-[5-Amino-1-(5-phospho-D-ribosyl)imidazole-4-carboxamido]succinate + ADP + H+ + Phosphate  (cytosol)
   Genes: PP_1240

4. Ureidoglycine aminohydrolase, EC 3.5.3.9
   H2O + H+ + Ureidoglycine → Ammonium + (-)-Ureidoglycolate  (mitochondrion)
   Genes: 12633_03048

Subsystem: Purine metabolism